KBase model GCF_000953695.1, a genome-scale metabolic model of Aliivibrio wodanis: subsystems with one or two reactions
The model file names no subsystems; reactions are grouped by the subsystem or pathway that their identifiers have in BiGG, VMH, KEGG or MetaCyc, so a group may be only a fragment of its pathway.

Biosynthesis of siderophore group nonribosomal peptides
- H2O + Isochorismate -> Pyruvate + 2,3-Dihydroxy-2,3-dihydrobenzoate in the cytosol. Isochorismate pyruvate-hydrolase (EC 3.3.2.1), encoded by AWOD_RS19940.

Cysteine Metabolism
- H2O + ATP + GTP + Sulfate <-> Phosphate + PPi + GDP + H+ + APS in the cytosol. Sulfate adenyltransferase, encoded by AWOD_RS12170 and AWOD_RS01125 and AWOD_RS01140 and AWOD_RS12165.
- H2S2O3 + O-Acetyl-L-serine + trdrd -> Acetate + H+ + Sulfite + L-Cysteine + trdox in the cytosol. O3-acetyl-L-serine:thiosulfate 2-amino-2-carboxyethyltransferase (reducing, L-cysteine-forming) (EC 2.5.1.47, 2.5.1.49), encoded by cysK.

S-adenosyl-L-methionine cycle I
- S-Ribosylhomocysteine -> Homocysteine + 4-5-dihydroxy-2-3-pentanedione in the cytosol. S-ribosylhomocysteine lyase (EC 4.4.1.21), encoded by AWOD_RS02755.

glycerol-3-phosphate to cytochrome bo oxidase electron transfer
- Glycerol-3-phosphate + Ubiquinone-8 -> Glycerone-phosphate + Ubiquinol-8 in the cytosol. sn-glycerol 3-phosphate:ubiquinone-8 oxidoreductase (EC 1.1.5.3, 1.1.99.5), encoded by AWOD_RS19250 or (AWOD_RS15000 and AWOD_RS15005).
- Glycerol-3-phosphate + 2-Demethylmenaquinone 8 -> Glycerone-phosphate + 2-Demethylmenaquinol 8 in the cytosol. anaerobic glycerol-3-phosphate dehydrogenase (EC 1.1.5.3, 1.1.99.5), encoded by AWOD_RS19250 or (AWOD_RS15000 and AWOD_RS15005).

superpathway of (Kdo)2-lipid A biosynthesis
- D-Arabinose5-phosphate <-> D-Ribulose5-phosphate in the cytosol. D-arabinose-5-phosphate aldose-ketose-isomerase (EC 5.3.1.13), encoded by AWOD_RS11845.

(aminomethyl)phosphonate degradation
- H2O + PPi -> 2 Phosphate + H+ in the cytosol. diphosphate phosphohydrolase (EC 3.6.1.1), encoded by AWOD_RS17665.

Lipid A-core biosynthesis (E. coli K-12)
- 3 H+ + kdo2-lipid a + ADP-L-glycero-D-manno-heptose <-> ADP + heptosyl-kdo2-lipidA in the cytosol. heptosyltransferase I (LPS core synthesis) (EC 2.4.-.-), encoded by AWOD_RS00665.
- ADP-L-glycero-D-manno-heptose + heptosyl-kdo2-lipidA <-> ADP + heptosyl-heptosyl-kdo2-lipidA in the cytosol. heptosyltransferase II (LPS core synthesis) (EC 2.-.-.-), encoded by waaF and AWOD_RS00655.

Taurine and hypotaurine metabolism
- ATP + Acetate <-> ADP + Acetylphosphate in the cytosol. ATP:acetate phosphotransferase (EC 2.7.2.1, 2.7.2.15), encoded by AWOD_RS04225 and AWOD_RS18245.
- Phosphate + Acetyl-CoA <-> CoA + Acetylphosphate in the cytosol. acetyl-CoA:phosphate acetyltransferase (EC 2.3.1.8), encoded by AWOD_RS04220.

spermine and spermidine degradation I
- Acetyl-CoA + Spermidine -> CoA + H+ + N1-Acetylspermidine in the cytosol. Spermidine acetyltransferase (EC 2.3.1.57), encoded by AWOD_RS15735.

Transport, Vacuolar
- H2O [cytosol] -> H2O [extracellular space]. H2Ot5, no gene assigned.
- L-Lysine [cytosol] + H+ [extracellular space] <-> L-Lysine [extracellular space] + H+ [cytosol]. L-lysine transport out via proton antiport reversible, encoded by AWOD_RS20130 and AWOD_RS05540.

Inositol phosphate metabolism
- H2O + Inositol 1-phosphate -> Phosphate + L-Inositol in the cytosol. 1D-myo-Inositol 1-phosphate phosphohydrolase (EC 3.1.3.25), encoded by AWOD_RS03115.
- H2O + Inositol 4-phosphate -> Phosphate + L-Inositol in the cytosol. 1D-myo-Inositol 4-phosphate phosphohydrolase (EC 3.1.3.25), encoded by AWOD_RS03115.

Purine and Pyrimidine Biosynthesis
- S-Dihydroorotate + Menaquinone 8 -> Orotate + Menaquinol 8 in the cytosol. dihydroorotic acid (menaquinone-8) (EC 1.3.3.1), encoded by AWOD_RS20060 or AWOD_RS07125.

Transport, Outer Membrane Porin
- Nicotinamide ribonucleotide [extracellular space] <-> Nicotinamide ribonucleotide [cytosol]. NMN permease, encoded by AWOD_RS07275.
- K+ [extracellular space] <-> K+ [cytosol]. Potassium uptake (EC 1.A.1.-.-), encoded by AWOD_RS06180 and AWOD_RS08390.

glycerol degradation I
- Glycerol [cytosol] <-> Glycerol [extracellular space]. glycerol transport in/out via diffusion reversible, encoded by AWOD_RS19265.

Teichoic acid biosynthesis
- Isopentenyldiphosphate + all-trans-Hexaprenyl diphosphate -> PPi + H+ + all-trans-Heptaprenyl diphosphate in the cytosol. trans-hexaprenyltranstransferase (EC 2.5.1.-, 2.5.1.30), encoded by AWOD_RS12415.

superpathway of phospholipid biosynthesis I (bacteria)
- Glycerol-3-phosphate + strcoa -> CoA + 1-octadecanoyl-sn-glycerol 3-phosphate in the cytosol. acyl-CoA:sn-glycerol-3-phosphate 1-O-acyltransferase (EC 2.3.1.15), encoded by AWOD_RS13085 or (AWOD_RS01790 and AWOD_RS09660).

Carbon fixation in photosynthetic organisms
- Sedoheptulose 1,7-bisphosphate <-> Glycerone-phosphate + D-Erythrose4-phosphate in the cytosol. Sedoheptulose 1,7-bisphosphate D-glyceraldehyde-3-phosphate-lyase (EC 4.1.2.-, 4.1.2.13), encoded by AWOD_RS11545.
- D-fructose-6-phosphate + Glyceraldehyde3-phosphate <-> D-Xylulose5-phosphate + D-Erythrose4-phosphate in the cytosol. D-Fructose 6-phosphate:D-glyceraldehyde-3-phosphate glycolaldehyde transferase (EC 2.2.1.1), encoded by tkt and tkt.

Peptidoglycan Metabolism
- ATP + NH3 + Undecaprenyl-diphospho-N-acetylmuramoyl-(N-acetylglucosamine)-L-alanyl-D-glutamyl-L-lysyl-D-alanyl-D-alanine -> ADP + Phosphate + H+ + Undecaprenyl-diphospho-N-acetylmuramoyl-(N-acetylglucosamine)-L-alanyl-D-glutaminyl-L-lysyl-D-alanyl-D-alanine in the cytosol. Undecaprenyl-diphospho-N-acetylmuramoyl-(N-acetylglucosamine)- (EC 6.3.1.2), encoded by glnA.

Pentose and glucuronate interconversions
- UTP + Glucose-1-phosphate <-> PPi + UDP-glucose in the cytosol. UTP:alpha-D-glucose-1-phosphate uridylyltransferase (EC 2.7.7.9), encoded by galU.

Tyrosine metabolism
- 5-Carboxymethyl-2-hydroxymuconate <-> 5-Carboxy-2-oxohept-3-enedioate in the cytosol. 5-Carboxymethyl-2-hydroxymuconate delta2,delta4-2-oxo,delta3-isomerase (EC 5.3.3.10), encoded by AWOD_RS12750.

superoxide radicals degradation
- 2 H+ + 2 O2- -> O2 + H2O2 in the cytosol. Superoxide:superoxide oxidoreductase (EC 1.15.1.1), encoded by AWOD_RS04725 or AWOD_RS20715.

superpathway of chorismate metabolism
- H2O + GTP -> Formate + H+ + 7,8-Dihydroneopterin 3'-triphosphate in the cytosol. GTP 7,8-8,9-dihydrolase (EC 3.5.4.16), encoded by AWOD_RS08815.
- 1-4-Dihydroxy-2-naphthoate + Farnesylfarnesylgeraniol -> CO2 + PPi + 2-Demethylmenaquinol 8 in the cytosol. 1,4-dihydroxy-2-naphthoate octaprenyltransferase (EC 2.5.1.74), no gene assigned.

choline-O-sulfate degradation
- H2O + Choline sulfate -> Sulfate + H+ + Choline in the cytosol. Choline sulfate sulfohydrolase (EC 3.1.6.6), encoded by AWOD_RS00675.

Citric Acid Cycle
- Fumarate + Menaquinol 8 <-> Succinate + Menaquinone 8 in the cytosol. fumarate reductase (EC 1.3.99.1), encoded by (AWOD_RS04150 and AWOD_RS01340) or (AWOD_RS04140 and AWOD_RS01325 and sdhD and AWOD_RS01330) or (AWOD_RS04150 and AWOD_RS01335 and sdhB and AWOD_RS01340).
- Fumarate + 2-Demethylmenaquinol 8 <-> Succinate + 2-Demethylmenaquinone 8 in the cytosol. fumarate reductase (EC 1.3.99.1), encoded by (AWOD_RS04150 and AWOD_RS01340) or (AWOD_RS04140 and AWOD_RS01325 and sdhD and AWOD_RS01330) or (AWOD_RS04150 and AWOD_RS01335 and sdhB and AWOD_RS01340).

rubber biosynthesis
- Isopentenyldiphosphate + Farnesyldiphosphate -> PPi + H+ + trans,trans,cis-Geranylgeranyl diphosphate in the cytosol. Farnesyl diphosphate:Isopentenyl diphosphate farnesyl cistransferase (EC 2.5.1.-), encoded by AWOD_RS10715.

Tryptophan metabolism
- H2O + L-Tryptophan -> NH3 + Pyruvate + indol in the cytosol. L-tryptophan indole-lyase (deaminating; pyruvate-forming) (EC 4.1.99.1), encoded by tnaA.

heterolactic fermentation
- NAD + 6-Phospho-D-gluconate <-> NADH + CO2 + D-Ribulose5-phosphate in the cytosol. rxn11040 (EC 1.1.1.343, 1.1.1.44), encoded by AWOD_RS16420.

ATP biosynthesis
- ADP [cytosol] + Phosphate [cytosol] + 4 H+ [extracellular space] <-> H2O [cytosol] + ATP [cytosol] + 3 H+ [cytosol]. F(1)-ATPase (EC 3.6.3.14, 7.1.2.2), encoded by AWOD_RS13645 and atpD and atpA and AWOD_RS13655 and atpC.

Carbohydrates and related molecules
- H2O + Salicin-6P -> D-glucose-6-phosphate + Saligenin in the cytosol. 6-phospho-beta-glucosidase, encoded by AWOD_RS00150.

adenosylcobalamin biosynthesis II (aerobic)
- S-Adenosyl-L-methionine + UroporphyrinogenIII <-> S-Adenosyl-homocysteine + H+ + Precorrin 1 in the cytosol. S-adenosyl-L-methionine:uroporphyrinogen-III C-methyltransferase (EC 2.1.1.107), encoded by cobA.
- S-Adenosyl-L-methionine + Precorrin 1 <-> S-Adenosyl-homocysteine + Precorrin 2 in the cytosol. S-adenosyl-L-methionine:precorrin-1 C-methyltransferase (EC 2.1.1.107), encoded by cobA.

D-Alanine metabolism
- L-Alanine <-> D-Alanine in the cytosol. alanine racemase (EC 5.1.1.1), encoded by alr and alr.
- ATP + 2 D-Alanine -> ADP + Phosphate + H+ + Ala-Ala in the cytosol. D-AlanineD-Alanine ligase (ADP-forming) (EC 6.3.2.4), no gene assigned.

Butanoate metabolism
- ATP + CoA + Acetoacetate -> PPi + AMP + H+ + Acetoacetyl-CoA in the cytosol. Acetoacetate:CoA ligase (AMP-forming) (EC 6.2.1.16), encoded by AWOD_RS02645 and AWOD_RS01750 and AWOD_RS09450 and AWOD_RS01715.

superpathway of methylglyoxal degradation
- D-Lactate + Ubiquinone-8 -> Pyruvate + Ubiquinol-8 in the cytosol. D-lactate dehydrogenase (EC 1.1.-.-, 1.1.2.4, 1.1.5.-), encoded by AWOD_RS05450.

aerobic respiration I (cytochrome c)
- NADH + H+ + Ubiquinone-8 -> NAD + Ubiquinol-8 in the cytosol. dihydronicotinamide adenine dinucleotide-coenzyme Q reductase (EC 1.6.5.2, 1.6.5.3, 1.6.5.9), encoded by AWOD_RS05870.
- Succinate + Ubiquinone-8 <-> Fumarate + Ubiquinol-8 in the cytosol. fumarate reductase complex (i.e. FRD, involved in anaerobic respiration, repressed in aerobic respiration) (EC 1.3.5.1, 1.3.99.1), encoded by (AWOD_RS04150 and AWOD_RS01340) or (AWOD_RS04140 and AWOD_RS01325 and sdhD and AWOD_RS01330) or (AWOD_RS04150 and AWOD_RS01335 and sdhB and AWOD_RS01340).

ophiobolin F biosynthesis
- Isopentenyldiphosphate + Geranylgeranyl diphosphate -> PPi + H+ + pendp in the cytosol. geranylgeranyl-diphosphate:isopentenyl-diphosphate transtransferase (EC 2.5.1.81), encoded by AWOD_RS12415.

enterobacterial common antigen biosynthesis
- UDP-N-acetylglucosamine + Undecaprenylphosphate <-> UMP + Undecaprenyl diphospho N-acetyl-glucosamine in the cytosol. UDP-N-acetyl-D-glucosamine:undecaprenyl-phosphate N-acetyl-D-glucosamine phosphotransferase (EC 2.7.8.33), encoded by AWOD_RS01145.

Quinone Biosynthesis
- Isopentenyldiphosphate + pendp -> PPi + H+ + all-trans-Hexaprenyl diphosphate in the cytosol. PPTT (EC 2.5.1.-, 2.5.1.33), encoded by AWOD_RS12415.

long-chain fatty acid activation
- ATP + CoA + ocdca -> PPi + AMP + H+ + strcoa in the cytosol. acyl-coenzyme A ligase (EC 6.2.1.3), encoded by AWOD_RS02645 and AWOD_RS01750 and AWOD_RS09450 and AWOD_RS01715.
- ATP + CoA + Myristic acid -> PPi + AMP + H+ + Myristoyl-CoA in the cytosol. acyl-coenzyme A ligase (EC 6.2.1.3), encoded by AWOD_RS02645 and AWOD_RS01750 and AWOD_RS09450 and AWOD_RS01715.

Methionine and cysteine metabolism
- Succinate + H+ + Cystathionine <-> L-Cysteine + O-Succinyl-L-homoserine in the cytosol. O-Succinyl-L-homoserine succinate-lyase (adding cysteine) (EC 2.5.1.48), encoded by metB.

Valine, leucine, and isoleucine metabolism
- NAD + 3-Hydroxyisobutyrate <-> NADH + H+ + 3-Oxo-2-methylpropanoate in the cytosol. 3-Hydroxy-2-methylpropanoate:NAD+ oxidoreductase (EC 1.1.1.31), encoded by AWOD_RS19525 or (AWOD_RS09990 and AWOD_RS00125).
- NAD + 2-Isopropylmalate -> NADH + CO2 + 4MOP in the cytosol. 3-isopropylmalate dehydrogenase, no gene assigned.

Carbon fixation pathways in prokaryotes
- Fumarate + FADH2 -> FAD + Succinate + H+ in the cytosol. Succinate:(acceptor) oxidoreductase (EC 1.3.99.1), encoded by AWOD_RS04140 or sdhD or (AWOD_RS04150 and AWOD_RS01335 and sdhB and AWOD_RS01340) or AWOD_RS01325 or AWOD_RS01330.

superpathway of cytosolic glycolysis (plants), pyruvate dehydrogenase and TCA cycle
- NAD + CoA + 2-Oxoglutarate <-> NADH + CO2 + Succinyl-CoA in the cytosol. 2-Oxoglutarate dehydrogenase complex (EC 1.2.1.M9, 1.2.4.2, 1.8.1.4), encoded by AWOD_RS04160 or AWOD_RS04165.

Channel-type facilitator
- H+ [extracellular space] + K+ [cytosol] <-> H+ [cytosol] + K+ [extracellular space]. potassium transport out via proton antiport (EC 2.A.37.-.-), encoded by (AWOD_RS13555 and AWOD_RS00135) or AWOD_RS13550.

Nucleotide Metabolism
- AMP + Triphosphate <-> ADP + PPi in the cytosol. adenylate kinase (Inorganic triphosphate), encoded by AWOD_RS04010.

superpathway of histidine, purine, and pyrimidine biosynthesis
- S-Dihydroorotate + Ubiquinone-8 -> Orotate + Ubiquinol-8 in the cytosol. (S)-dihydroorotate:quinone oxidoreductase (EC 1.3.3.1, 1.3.5.2), encoded by AWOD_RS20060 or AWOD_RS07125.

sedoheptulose bisphosphate bypass
- ATP + Sedoheptulose7-phosphate <-> ADP + H+ + Sedoheptulose 1,7-bisphosphate in the cytosol. ATP:Sedoheptulose 7-phosphate 1-phosphotransferase (EC 2.7.1.11), encoded by pfkA.

superpathway of purine nucleotides de novo biosynthesis II
- ATP + Formate + GAR -> ADP + Phosphate + H+ + N-Formyl-GAR in the cytosol. glycinamide ribonucleotide transformylase (EC 2.1.2.-), encoded by AWOD_RS08095.

pentose phosphate pathway (oxidative branch) I
- NADP + D-glucose-6-phosphate <-> NADPH + H+ + 6-phospho-D-glucono-1-5-lactone in the cytosol. D-glucose-6-phosphate:NADP+ 1-oxidoreductase (EC 1.1.1.363, 1.1.1.49), encoded by AWOD_RS16410.

Fatty acid activation
- ATP + CoA + octadecenoate -> PPi + AMP + Octadecenoyl-CoA in the cytosol. fatty-acid--CoA ligase (octadecenoate), encoded by AWOD_RS02645 and AWOD_RS01750 and AWOD_RS09450 and AWOD_RS01715.

L-lysine biosynthesis I
- Pyruvate + L-Aspartate4-semialdehyde -> 2 H2O + H+ + Dihydrodipicolinate in the cytosol. L-Aspartate-4-semialdehyde hydro-lyase (adding pyruvate and cyclizing) (EC 4.2.1.52), no gene assigned.

L-leucine degradation I
- NAD + CoA + 4MOP -> NADH + CO2 + Isovaleryl-CoA in the cytosol. 4-methyl-2-oxopentanoate:NAD+ oxidoreductase (CoA-mehtylpropanoylating) (EC 1.2.1.25), no gene assigned.

Fatty acid synthesis
- 15 NADPH + Acetyl-CoA + 22 H+ + 8 Malonyl-CoA -> 7 H2O + 15 NADP + 9 CoA + 8 CO2 + octadecenoate in the cytosol. b-ketoacyl synthetase (n-C18:1), no gene assigned.

Lipids
- 12 NADPH + Acetyl-CoA + 17 H+ + 6 Malonyl-CoA -> 5 H2O + 12 NADP + 7 CoA + 6 CO2 + Myristic acid in the cytosol. b-ketoacyl synthetase (n-C14:0), no gene assigned.